Aminosugar metabolism in Salmonella enterica subsp enterica serovar Javiana str GA MM04042433
Subsystem of AGORA2 Salmonella enterica subsp enterica serovar Javiana str GA MM04042433, a genome-scale metabolic model of Salmonella enterica subsp enterica serovar Javiana str GA MM04042433, version 2.01. It holds 19 reactions and 35 genes.

- N-acetyl-D-glucosamine + ATP → N-acetyl-D-glucosamine 6-phosphate(2-) + ADP + H+ in the cytosol. N-Acetylglucosamine Kinase (EC 2.7.1.59), no gene assigned.
- N-acetyl-D-glucosamine 6-phosphate(2-) ⇌ N-Acetyl-D-glucosamine 1-phosphate in the cytosol. Phosphoacetylglucosamine Mutase (EC 5.4.2.3), encoded by SEEJ0720_RS34505 or WP_000816454.1.
- N-Acetyl-D-glucosamine 1-phosphate + H+ + UTP → Diphosphate + UDP-N-acetyl-alpha-D-glucosamine(2-) in the cytosol. UDP-N-Acetylglucosamine Diphosphorylase (EC 2.7.7.23), encoded by (SEEJ0720_RS27010 and SEEJ0720_RS27010) or (WP_000253995.1 or SEEJ0720_RS36565).
- UDP-N-acetyl-alpha-D-glucosamine(2-) ⇌ UDP-N-acetyl-D-mannosamine in the cytosol. UDP-N-acetylglucosamine 2-epimerase (EC 5.1.3.14), encoded by WP_000866685.1 or SEEJ0720_RS37255.
- H2O + 2 NAD+ + UDP-N-acetyl-D-mannosamine → 3 H+ + 2 NADH + UDP-N-acetyl-D-mannosaminouronate in the cytosol. UDP-N-acetyl-D-mannosamine oxidoreductase (EC 1.1.1.336), encoded by SEEJ0720_RS37260 or WP_001528968.1.
- H2O + UDP-N-acetyl-alpha-D-glucosamine(2-) ⇌ N-acetyl-D-mannosamine + H+ + UDP in the cytosol. UDP-N-acetyl-D-glucosamine 2-epimerase (Hydrolysis) (EC 3.2.1.183, 5.1.3.14, 5.1.3.7), encoded by WP_000866685.1 or SEEJ0720_RS37255.
- N-acetyl-D-mannosamine + ATP → N-acetyl-D-mannosamine 6-phosphate(2-) + ADP + H+ in the cytosol. N-Acetyl-D-Mannosamine Kinase (EC 2.7.1.60), encoded by SEEJ0720_RS27825 or WP_000208970.1.
- N-acetyl-D-mannosamine 6-phosphate(2-) ⇌ N-acetyl-D-glucosamine 6-phosphate(2-) in the cytosol. N-acetylmannosamine 6-phosphate epimerase (EC 5.1.3.9), encoded by WP_001529125.1 or SEEJ0720_RS43830 or WP_000054448.1 or SEEJ0720_RS27820.
- N-acetyl-D-glucosamine 6-phosphate(2-) + H2O → Acetate + D-Glucosamine 6-phosphate in the cytosol. N-Acetylglucosamine-6-Phosphate Deacetylase (EC 3.5.1.25), encoded by WP_001528982.1 or SEEJ0720_RS41850.
- D-Glucosamine 6-phosphate + H2O → D-Fructose 6-phosphate + Ammonium in the cytosol. Glucosamine-6-Phosphate Deaminase (EC 3.5.99.6), encoded by WP_001237059.1 or SEEJ0720_RS41845.
- D-Fructose 6-phosphate + L-glutamine → D-Glucosamine 6-phosphate + L-glutamate in the cytosol. Glutamine-Fructose-6-Phosphate Transaminase (EC 2.6.1.16), encoded by SEEJ0720_RS27015 or SEEJ0720_RS39995.
- UDP-N-acetyl-alpha-D-glucosamine(2-) ⇌ UDP-N-acetyl-D-galactosamine(2-) in the cytosol. UDP-N-Acetylglucosamine 4-Epimerase (EC 5.1.3.7), encoded by SEEJ0720_RS25350 or (SEEJ0720_RS37830 or SEEJ0720_RS25350 or WP_001528808.1).
- (R)-3-Hydroxytetradecanoyl-[acyl-carrier protein] + UDP-N-acetyl-alpha-D-glucosamine(2-) ⇌ acyl carrier protein + UDP-3-O-(3-hydroxytetradecanoyl)-N-acetylglucosamine in the cytosol. UDP-N-acetylglucosamine acyltransferase (EC 2.3.1.129), encoded by SEEJ0720_RS26020 or WP_000565949.1.
- Phosphoenolpyruvate + UDP-N-acetyl-alpha-D-glucosamine(2-) ⇌ phosphate + UDP-N-acetyl-3-O-(1-carboxyvinyl)-D-glucosamine in the cytosol. UDP-N-acetylglucosamine 1-carboxyvinyltransferase (EC 2.5.1.7), encoded by SEEJ0720_RS27970 or WP_000357288.1.
- N-acetylneuraminate → N-acetyl-D-mannosamine + Pyruvate in the cytosol. N-Acetylneuraminate lyase (EC 4.1.3.3), encoded by (SEEJ0720_RS27810 or WP_001029667.1) or (WP_001029667.1 or SEEJ0720_RS27810).
- CDPglucose → CDP-4-dehydro-6-deoxy-D-glucose + H2O in the cytosol. CDPglucose 4,6-hydro-lyase (EC 4.2.1.45), encoded by SEEJ0720_RS37820 or (WP_001115217.1 or SEEJ0720_RS35725).
- UDP-glucosamine ⇌ UDP-galactosamine in the cytosol. UDPglucosamine 4-epimerase, encoded by WP_001528808.1 or SEEJ0720_RS25350 or SEEJ0720_RS37830.
- ATP + D-Glucosamine → ADP + D-Glucosamine 6-phosphate + H+ in the cytosol. Hexokinase (D-Glucosamine:ATP) (EC 2.7.1.1, 2.7.1.8), no gene assigned.
- UDP-D-galactose(2-) → UDP-D-galacto-1,4-furanose in the cytosol. UDPgalactopyranose mutase (EC 5.4.99.9), encoded by WP_001528772.1 or SEEJ0720_RS28445.

Genes: SEEJ0720_RS34505, WP_000816454.1, SEEJ0720_RS27810, WP_001029667.1, WP_001528982.1, SEEJ0720_RS41850, WP_001529125.1, SEEJ0720_RS43830, WP_000054448.1, SEEJ0720_RS27820, SEEJ0720_RS27825, WP_000208970.1, SEEJ0720_RS37820, WP_001115217.1, SEEJ0720_RS35725, WP_001528808.1, SEEJ0720_RS25350, SEEJ0720_RS37830, WP_001237059.1, SEEJ0720_RS41845, SEEJ0720_RS27015, SEEJ0720_RS39995, SEEJ0720_RS37260, WP_001528968.1, WP_000866685.1, SEEJ0720_RS37255, SEEJ0720_RS26020, WP_000565949.1, SEEJ0720_RS27970, WP_000357288.1, SEEJ0720_RS27010, WP_000253995.1, SEEJ0720_RS36565, WP_001528772.1, SEEJ0720_RS28445